bin9_IDBA_re-assembly_contigs.fa_assembly.RAST.mdl (vicru93/Community-scale-metabolic-modelling-in-AD): genome-scale metabolic model of an organism or community that the file does not name
File bin9_IDBA_re-assembly_contigs.fa_assembly.RAST.mdl.xml in the GitHub repository vicru93/Community-scale-metabolic-modelling-in-AD.

The model has 863 reactions, 882 metabolites and 744 genes. Metabolites by compartment: cytosol 788, extracellular space 94.
The model file names no subsystems; reactions are grouped by the subsystem or pathway that their identifiers have in BiGG, VMH, KEGG or MetaCyc, so a group may be only a fragment of its pathway.

Subsystems (reactions, genes):
- Reactions with no subsystem: 108, 191
- Exchange and demand reactions: 96, 0
- Transport: 52, 47
- Pyrimidine metabolism: 48, 31
- Purine metabolism: 44, 48
- Glycerophospholipid metabolism: 34, 11
- Fatty acid biosynthesis: 32, 14
- Arginine and proline metabolism: 20, 37
- Glycine, serine and threonine metabolism: 19, 40
- Porphyrin and chlorophyll metabolism: 19, 3
- Histidine metabolism: 15, 14
- Glycolysis / Gluconeogenesis: 14, 41
- Alanine, aspartate and glutamate metabolism: 14, 18
- Fatty acid elongation: 12, 2
- Terpenoid backbone biosynthesis: 12, 5
- Transport, Inner Membrane: 12, 31
- Cysteine and methionine metabolism: 10, 19
- Inorganic Ion Transport and Metabolism: 10, 20
- Folate biosynthesis: 9, 8
- Amino sugar and nucleotide sugar metabolism: 9, 14
- One carbon pool by folate: 9, 11
- Ubiquinone and other terpenoid-quinone biosynthesis: 9, 4
- Transport, extracellular: 9, 8
- Starch and sucrose metabolism: 8, 9
- Pentose phosphate pathway: 8, 11
- Cofactor and Prosthetic Group Biosynthesis: 8, 6
- Galactose metabolism: 7, 14
- Propanoate metabolism: 7, 20
- Pantothenate and CoA biosynthesis: 7, 6
- Nicotinate and nicotinamide metabolism: 7, 11
- Glyoxylate and dicarboxylate metabolism: 6, 19
- Pentose and glucuronate interconversions: 6, 13
- Cell Envelope Biosynthesis: 6, 4
- Valine, leucine and isoleucine degradation: 6, 5
- Fructose and mannose metabolism: 6, 8
- Pyruvate metabolism: 6, 14
- Valine, leucine and isoleucine biosynthesis: 6, 0
- Lysine degradation: 5, 14
- Vitamin B6 metabolism: 5, 4
- Peptidoglycan biosynthesis: 5, 6
- Phenylalanine, tyrosine and tryptophan biosynthesis: 5, 5
- Lysine biosynthesis: 5, 2
- Transport, Outer Membrane Porin: 5, 0
- Methane metabolism: 4, 6
- superpathway of chorismate metabolism: 4, 1
- Murein Recycling: 4, 2
- Nitrogen metabolism: 3, 2
- Oxidative Phosphorylation: 3, 7
- Phenylalanine metabolism: 3, 9
- Butanoate metabolism: 3, 14
- D-Glutamine and D-glutamate metabolism: 3, 4
- D-Alanine metabolism: 3, 6
- Citrate cycle (TCA cycle): 3, 8
- Glycerolipid metabolism: 3, 12
- biotin biosynthesis I: 3, 4
- Transport, Nuclear: 3, 0
- Benzoate degradation: 2, 3
- Amino Acid Metabolism: 2, 4
- Cysteine Metabolism: 2, 2
- Fatty Acid Degradation: 2, 2
- Riboflavin metabolism: 2, 1
- Streptomycin biosynthesis: 2, 4
- Lipoic acid metabolism: 2, 4
- C5-Branched dibasic acid metabolism: 2, 4
- Tryptophan metabolism: 2, 4
- Fatty acid activation: 2, 4
- Alternate Carbon Metabolism: 2, 8
- Citric Acid Cycle: 2, 6
- Thiamine metabolism: 2, 2
- long-chain fatty acid activation: 2, 4
- Nucleotide Salvage Pathway: 2, 2
- reductive acetyl coenzyme A pathway I (homoacetogenic bacteria): 2, 4
- methanogenesis from methanol: 2, 4
- bis(guanylyl molybdenum cofactor) biosynthesis: 2, 2
- glycine betaine biosynthesis IV (from glycine): 2, 0
- (aminomethyl)phosphonate degradation: 1, 2
- Taurine and hypotaurine metabolism: 1, 2
- Selenoamino acid metabolism: 1, 4
- Carbon fixation in photosynthetic organisms: 1, 2
- Purine and Pyrimidine Biosynthesis: 1, 2
- superoxide radicals degradation: 1, 2
- glycerol degradation V: 1, 2
- Glutathione metabolism: 1, 2
- heterolactic fermentation: 1, 2
- aerobic respiration I (cytochrome c): 1, 1
- Sulfur metabolism: 1, 1
- Selenocompound metabolism: 1, 1
- Inositol phosphate metabolism: 1, 2
- Nucleotide Metabolism: 1, 2
- beta-Alanine metabolism: 1, 6
- Lipopolysaccharide biosynthesis: 1, 2
- 9-decynoate biosynthesis: 1, 2
- sedoheptulose bisphosphate bypass: 1, 2
- methanogenesis from acetate: 1, 2
- ATP biosynthesis: 1, 12
- guanylyl molybdenum cofactor biosynthesis: 1, 2
- L-lysine degradation V: 1, 2
- ARG transport: 1, 2
- methylerythritol phosphate pathway I: 1, 2
- Entner-Doudoroff pathway III (semi-phosphorylative): 1, 6
- thiazole biosynthesis I (facultative anaerobic bacteria): 1, 2
- thiazole component of thiamine diphosphate biosynthesis I: 1, 6
- Transport, Mitochondrial: 1, 0
- aminopropanol phosphate biosynthesis II: 1, 0
- Transport, Peroxisomal: 1, 0
- L-lysine degradation VII: 1, 0
- Threonine and Lysine Metabolism: 1, 0
- iron reduction and absorption: 1, 0
- Valine, leucine, and isoleucine metabolism: 1, 0
- poly(ribitol phosphate) wall teichoic acid biosynthesis I (B. subtilis): 1, 0
- L-lysine biosynthesis I: 1, 0
- Teichoic acid biosynthesis: 1, 0
- superpathway of phospholipid biosynthesis I (bacteria): 1, 0
- rubber biosynthesis: 1, 0
- Proline Metabolism: 1, 0
- enterobacterial common antigen biosynthesis: 1, 0
- trehalose biosynthesis I: 1, 0
- pentose phosphate pathway (oxidative branch) I: 1, 0

Biomass reaction GramNegativeBiomass: 0.0185166 DNA + 0.520917 Protein + 0.0580167 mRNA + 0.00665309 CoA + 0.00665309 ACP + 0.00665309 NAD + 0.00665309 NADP + 0.00665309 K+ + 0.00665309 Mg + 0.00665309 fe3 + 0.00665309 Ca2+ + 0.00665309 Cl- + 0.00665309 Co2+ + 0.00665309 Cu2+ + 0.00665309 FAD + 0.00665309 Fe2+ + 0.00665309 Mn2+ + 0.00665309 Sulfate + 0.00665309 Zn2+ + 0.00665309 Pyridoxal phosphate + 0.00665309 Riboflavin + 0.00665309 S-Adenosyl-L-methionine + 0.00665309 10-Formyltetrahydrofolate + 0.00665309 Tetrahydrofolate + 0.00665309 5-Methyltetrahydrofolate + 0.00665309 GSH + 0.00665309 Heme + 0.00665309 Siroheme + 0.00665309 Spermidine + 0.00665309 Putrescine + 0.00665309 TPP + 0.00665309 Ubiquinone-8 + 0.00665309 2-Demethylmenaquinone 8 + 0.00665309 Menaquinone 8 + 0.00665309 Calomide + 0.00665309 BIOT + 0.00665309 FMN + 0.00665309 UDP-N-acetylglucosamine + 0.0225795 Stearoylcardiolipin (B. subtilis) + 0.0225795 Phosphatidylglycerol dioctadecanoyl + 0.0225795 phosphatidylethanolamine dioctadecanoyl + 0.00300115 Stearoyllipoteichoic acid (n=24), linked, unsubstituted + 0.00300115 Stearoyllipoteichoic acid (n=24), linked, glucose substituted + 0.00300115 Stearoyllipoteichoic acid (n=24), linked, N-acetyl-D-glucosamine + 0.00300115 Stearoyllipoteichoic acid (n=24), linked, D-alanine substituted + 0.00300115 glycerol teichoic acid (n=45), linked, unsubstituted + 0.00300115 glycerol teichoic acid (n=45), linked, D-ala substituted + 0.00300115 glycerol teichoic acid (n=45), linked, glucose substituted + 0.00300115 tcam + 0.00300115 Bactoprenyl diphosphate + 0.00300115 Peptidoglycan polymer (n subunits) + 40 ATP + 40 H2O => 0.00665309 apo-ACP + 39.9933 Phosphate + 0.00665309 Dimethylbenzimidazole + 0.00665309 Cobinamide + 0.0120046 Peptidoglycan polymer (n-1 subunits) + 40 ADP + 40 H+ + Biomass